One subsystem of ModelinRefCondition_pgp184_6_9_12_15_c (bgoli/cbmpy-dev), a genome-scale metabolic model of an organism or community that the file does not name: 67 reactions.
The model file names no subsystems; reactions are grouped by the subsystem or pathway that their identifiers have in BiGG, VMH, KEGG or MetaCyc, so a group may be only a fragment of its pathway.

1. thiamine kinase, EC 2.7.1.89
   ATP + Thiamin => ADP + H+ + Thiamin monophosphate  (cytosol)

2. 4-amino-4-deoxychorismate synthase, EC 2.6.1.85
   L-Glutamine + chorismate => L-Glutamate + 4-amino-4-deoxychorismate  (cytosol)

3. 4-aminobenzoate synthase, EC 4.1.3.38
   4-amino-4-deoxychorismate => H+ + Pyruvate + 4-Aminobenzoate  (cytosol)

4. 1-deoxy-D-xylulose 5-phosphate synthase, EC 2.2.1.7
   H+ + Pyruvate + Glyceraldehyde 3-phosphate => CO2 + 1-deoxy-D-xylulose 5-phosphate  (cytosol)

5. thiazole phosphate synthesis
   ATP + L-Cysteine + 1-deoxy-D-xylulose 5-phosphate + L-Tyrosine => H+ + CO2 + H2O + Diphosphate + AMP + L-Alanine + 4-Hydroxy-benzyl alcohol + 4-Methyl-5-(2-phosphoethyl)-thiazole  (cytosol)

6. thiamine-phosphate diphosphorylase, EC 2.5.1.3
   H+ + 4-Methyl-5-(2-phosphoethyl)-thiazole + 2-Methyl-4-amino-5-hydroxymethylpyrimidine diphosphate => Diphosphate + Thiamin monophosphate  (cytosol)

7. 8-amino-7-oxononanoate synthase, EC 2.3.1.47
   H+ + L-Alanine + Pimeloyl-CoA <=> CO2 + CoA + 8-Amino-7-oxononanoate  (cytosol)

8. Pyridoxine 5'-phosphate synthase
   NAD+ + 1-deoxy-D-xylulose 5-phosphate + O-Phospho-4-hydroxy-L-threonine => H+ + NADH + CO2 + 2 H2O + Phosphate + Pyridoxine 5'-phosphate  (cytosol)

9. 1-deoxy-D-xylulose reductoisomerase, EC 1.1.1.267
   H+ + NADPH + 1-deoxy-D-xylulose 5-phosphate => NADP+ + 2-C-methyl-D-erythritol 4-phosphate  (cytosol)

10. 2-C-methyl-D-erythritol 4-phosphate cytidylyltransferase, EC 2.7.7.60
   H+ + CTP + 2-C-methyl-D-erythritol 4-phosphate => Diphosphate + 4-(cytidine 5'-diphospho)-2-C-methyl-D-erythritol  (cytosol)

11. 4-(cytidine 5'-diphospho)-2-C-methyl-D-erythritol kinase, EC 2.7.1.148
   ATP + 4-(cytidine 5'-diphospho)-2-C-methyl-D-erythritol => ADP + H+ + 2-phospho-4-(cytidine 5'-diphospho)-2-C-methyl-D-erythritol  (cytosol)

12. 2-C-methyl-D-erythritol 2,4-cyclodiphosphate synthase, EC 4.6.1.12
   2-phospho-4-(cytidine 5'-diphospho)-2-C-methyl-D-erythritol => CMP + 2-C-methyl-D-erythritol 2,4-cyclodiphosphate  (cytosol)

13. Glutamyl-tRNA synthetase, EC 6.1.1, 6.1.1.17, 6.1.1.24
   ATP + L-Glutamate + tRNA (Glu) => Diphosphate + AMP + L-Glutamyl-tRNA(Glu)  (cytosol)

14. glutamyl-tRNA reductase, EC 1.2.1.70
   H+ + NADPH + L-Glutamyl-tRNA(Glu) => NADP+ + L-Glutamate 1-semialdehyde + tRNA (Glu)  (cytosol)

15. gamma-glutamylcysteine synthetase, EC 6.3.2.2
   ATP + L-Glutamate + L-Cysteine => ADP + H+ + Phosphate + gamma-L-Glutamyl-L-cysteine  (cytosol)

16. glutathione synthetase, EC 6.3.2.3
   ATP + Glycine + gamma-L-Glutamyl-L-cysteine => ADP + H+ + Phosphate + Reduced glutathione  (cytosol)

17. dihydrofolate synthase, EC 6.3.2.12, 6.3.2.17
   ATP + L-Glutamate + Dihydropteroate => ADP + H+ + Phosphate + 7,8-Dihydrofolate  (cytosol)

18. dihydrofolate reductase, EC 1.5.1.3
   H+ + NADPH + 7,8-Dihydrofolate <=> NADP+ + 5,6,7,8-Tetrahydrofolate  (cytosol)

19. aspartate 1-decarboxylase, EC 4.1.1.11, 4.1.1.15
   H+ + L-Aspartate => CO2 + beta-Alanine  (cytosol)

20. pantothenate synthase, EC 6.3.2.1
   ATP + beta-Alanine + (R)-Pantoate => H+ + Diphosphate + AMP + (R)-Pantothenate  (cytosol)

21. pantothenate kinase, EC 2.7.1.33
   ATP + (R)-Pantothenate => ADP + H+ + D-4'-Phosphopantothenate  (cytosol)

22. dephospho-CoA kinase, EC 2.7.1.24
   ATP + Dephospho-CoA => ADP + H+ + CoA  (cytosol)

23. isochorismate synthase, EC 5.4.4.2
   chorismate <=> Isochorismate  (cytosol)

24. 2-succinyl-6-hydroxy-2,4-cyclohexadiene 1-carboxylate synthase
   Isochorismate + Succinate semialdehyde-thiamin diphosphate anion => Pyruvate + Thiamine diphosphate + 2-Succinyl-6-hydroxy-2,4-cyclohexadiene-1-carboxylate  (cytosol)

25. O-succinylbenzoate-CoA synthase, EC 4.2.1.113
   2-Succinyl-6-hydroxy-2,4-cyclohexadiene-1-carboxylate => H2O + o-Succinylbenzoate  (cytosol)

26. o-succinylbenzoate-CoA ligase, EC 6.2.1.26
   ATP + CoA + o-Succinylbenzoate => Diphosphate + AMP + O-Succinylbenzoyl-CoA  (cytosol)

27. naphthoate synthase, EC 4.1.3.36
   O-Succinylbenzoyl-CoA => CoA + 1,4-Dihydroxy-2-naphthoate  (cytosol)

28. 2-oxoglutarate decarboxylase, EC 4.1.1.71
   H+ + 2-Oxoglutarate + Thiamine diphosphate => CO2 + Succinate semialdehyde-thiamin diphosphate anion  (cytosol)

29. nicotinamide-nucleotide adenylyltransferase, EC 2.7.7.1, 2.7.7.18
   ATP + H+ + NMN => NAD+ + Diphosphate  (cytosol)

30. Biotin synthase, EC 2.8.1.6
   S-Adenosyl-L-methionine + Dethiobiotin + Sulfur => H+ + Biotin + 5'-Deoxyadenosine + L-Methionine  (cytosol)

31. isopentenyl-diphosphate D-isomerase, EC 5.3.3.2
   Isopentenyl diphosphate <=> Dimethylallyl diphosphate  (cytosol)

32. dimethylallyltranstransferase, EC 2.5.1.1
   Dimethylallyl diphosphate + Isopentenyl diphosphate => Diphosphate + Geranyl diphosphate  (cytosol)

33. geranyltranstransferase, EC 2.5.1.10
   Isopentenyl diphosphate + Geranyl diphosphate => Diphosphate + Farnesyl diphosphate  (cytosol)

34. Heme O synthase, EC 2.5.1.-
   H2O + Protoheme + Farnesyl diphosphate => Diphosphate + Heme O  (cytosol)

35. Heme A synthase, EC 1.3
   H2O + Heme O => 4 H+ + Heme A  (cytosol)

36. Adenosyl cobinamide phosphate guanyltransferase, EC 2.7.7.62
   H+ + Adenosyl cobinamide phosphate + GTP => Adenosine-GDP-cobinamide + Diphosphate  (cytosol)

37. Adenosylcobalamin 5'-phosphate synthase, EC 2.7.8.26
   Adenosine-GDP-cobinamide + N1-(alpha-D-ribosyl)-5,6-dimethylbenzimidazole => H+ + Adenosylcobalamin + GMP  (cytosol)

38. NAD nucleosidase, EC 3.2.2.5, 3.2.2.6, 3.5.1.-
   NAD+ + H2O => H+ + ADPribose + Nicotinamide  (cytosol)

39. L-aspartate oxidase, EC 1.4.3.16
   O2 + L-Aspartate => H+ + Hydrogen peroxide + Iminoaspartate  (cytosol)

40. quinolinate synthase, EC 2.5.1.72
   Iminoaspartate + Dihydroxyacetone phosphate => 2 H2O + Phosphate + Quinolinate  (cytosol)

41. nicotinate-nucleotide diphosphorylase (carboxylating), EC 2.4.2.19
   2 H+ + 5-Phospho-alpha-D-ribose 1-diphosphate + Quinolinate => CO2 + Diphosphate + Nicotinate D-ribonucleotide  (cytosol)

42. 5-amino-6-(5-phosphoribosylamino)uracil reductase, EC 1.1.1.193
   H+ + NADPH + 5-Amino-6-(5'-phosphoribosylamino)uracil => NADP+ + 5-Amino-6-(5'-phosphoribitylamino)uracil  (cytosol)

43. pyrimidine phosphatase, EC 3.1.3.-, 3.1.3.104
   H2O + 5-Amino-6-(5'-phosphoribitylamino)uracil => Phosphate + 4-(1-D-Ribitylamino)-5-aminouracil  (cytosol)

44. riboflavin synthase, EC 2.5.1.78, 2.5.1.9
   3,4-dihydroxy-2-butanone 4-phosphate + 4-(1-D-Ribitylamino)-5-aminouracil => 2 H2O + Phosphate + 6,7-Dimethyl-8-(1-D-ribityl)lumazine  (cytosol)

45. riboflavin synthase(b), EC 2.5.1.9
   2 6,7-Dimethyl-8-(1-D-ribityl)lumazine => Riboflavin + 4-(1-D-Ribitylamino)-5-aminouracil  (cytosol)

46. riboflavin kinase, EC 2.7.1.26
   ATP + Riboflavin => ADP + H+ + FMN  (cytosol)

47. FMN adenylyltransferase, EC 2.7.7.2
   ATP + H+ + FMN => Diphosphate + FAD  (cytosol)

48. 3,4-Dihydroxy-2-butanone-4-phosphate synthase, EC 4.1.99.12
   D-Ribulose 5-phosphate => H+ + 3,4-dihydroxy-2-butanone 4-phosphate + Formate  (cytosol)

49. phosphopantothenoylcysteine decarboxylase, EC 4.1.1.36
   H+ + N-((R)-4-Phosphopantothenoyl)-L-cysteine => CO2 + Pantetheine 4'-phosphate  (cytosol)

50. 3-methyl-2-oxobutanoate hydroxymethyltransferase, EC 2.1.2.11
   H2O + 3-Methyl-2-oxobutanoate + 5,10-Methylenetetrahydrofolate => 5,6,7,8-Tetrahydrofolate + 2-Dehydropantoate  (cytosol)

51. 2-dehydropantoate 2-reductase, EC 1.1.1.169
   H+ + NADPH + 2-Dehydropantoate => NADP+ + (R)-Pantoate  (cytosol)

52. porphobilinogen synthase, EC 4.2.1.24
   2 5-Amino-4-oxopentanoate => H+ + 2 H2O + Porphobilinogen  (cytosol)

53. hydroxymethylbilane synthase, EC 2.5.1.61, 4.3.1.8
   H2O + 4 Porphobilinogen => 4 Ammonium + Hydroxymethylbilane  (cytosol)

54. uroporphyrinogen-III synthase, EC 4.2.1.75
   Hydroxymethylbilane => H2O + Uroporphyrinogen III  (cytosol)

55. uroporphyrinogen methyltransferase, EC 2.1.1.107
   2 S-Adenosyl-L-methionine + Uroporphyrinogen III => H+ + 2 S-Adenosyl-L-homocysteine + dihydrosirohydrochlorin  (cytosol)

56. uroporphyrinogen decarboxylase (uroporphyrinogen III), EC 4.1.1.37
   4 H+ + Uroporphyrinogen III => 4 CO2 + Coproporphyrinogen III  (cytosol)

57. coproporphyrinogen oxidase (O2 required), EC 1.3.3.3
   2 H+ + O2 + Coproporphyrinogen III => 2 CO2 + 2 H2O + Protoporphyrinogen IX  (cytosol)

58. protoporphyrinogen oxidase (aerobic), EC 1.3.3.4
   1.5 O2 + Protoporphyrinogen IX => 3 H2O + Protoporphyrin  (cytosol)

59. Ferrochelatase, EC 4.99.1.1
   Fe2+ + Protoporphyrin => 2 H+ + Protoheme  (cytosol)

60. Oxygen Independent coproporphyrinogen-III oxidase, EC 1.3.98.3, 1.3.99.22
   2 S-Adenosyl-L-methionine + Coproporphyrinogen III => 2 CO2 + 2 5'-Deoxyadenosine + 2 L-Methionine + Protoporphyrinogen IX  (cytosol)

61. pyridoxamine 5'-phosphate oxidase, EC 1.4.3.5
   O2 + H2O + Pyridoxamine 5'-phosphate => Ammonium + Hydrogen peroxide + Pyridoxal 5'-phosphate  (cytosol)

62. Octaprenyl-hydroxybenzoate decarboxylase, EC 4.1.1.98
   H+ + 3-Octaprenyl-4-hydroxybenzoate => CO2 + 2-Octaprenylphenol  (cytosol)

63. NAD kinase, EC 2.7.1.23
   ATP + NAD+ => ADP + H+ + NADP+  (cytosol)

64. adenosylcobyric acid synthase (glutamine-hydrolysing), EC 6.3.5.10
   4 ATP + 4 H2O + Adenosyl cobyrinate diamide + 4 L-Glutamine => 4 ADP + 4 H+ + 4 Phosphate + 4 L-Glutamate + Adenosyl cobyrinate hexaamide, Adenosylcobyric acid  (cytosol)

65. GTP cyclohydrolase I, EC 3.5.4.16
   H2O + GTP => H+ + Formate + 2-Amino-4-hydroxy-6-(erythro-1,2,3-trihydroxypropyl)dihydropteridine triphosphate  (cytosol)

66. Dihydroneopterin triphosphate pyrophosphatase, EC 3.6.1.67
   H2O + 2-Amino-4-hydroxy-6-(erythro-1,2,3-trihydroxypropyl)dihydropteridine triphosphate => H+ + Diphosphate + Dihydroneopterin monophosphate  (cytosol)

67. Dihydroneopterin monophosphate dephosphorylase, EC 3.6.1, 3.6.1.-
   H2O + Dihydroneopterin monophosphate => Phosphate + Dihydroneopterin  (cytosol)

Subsystem: Cofactor and Prosthetic Group Biosynthesis